One subsystem of Path2Models BMID000000141920, a genome-scale metabolic model of Salmonella typhimurium (strain 14028s / SGSC 2262): 7 reactions and 20 genes.
The model assigns no subsystems; reactions are grouped by the KEGG pathway of their KEGG reaction, so a group may be only a fragment of its pathway. Arrows are two-way because the pipeline did not curate directions.

1. L-Glutamine amidohydrolase, EC 1.4.1.13, 1.4.7.1, 3.5.1.2, 3.5.1.38, 4.3.3.6, 6.3.5.4, 6.3.5.5
   H2O + L-glutamine zwitterion <-> NH4(+) + L-glutamate  (intracellular)
   Genes: STM14_1843 or STM14_4820 or MetaCyc_GH9O_81_MONOMER or MetaCyc_GH9O_82_MONOMER or MetaCyc_GH9O_1776_MONOMER or MetaCyc_GH9O_2859_MONOMER or MetaCyc_GH9O_4143_MONOMER or MetaCyc_GH9O_4144_MONOMER or MetaCyc_GH9O_4811_MONOMER
   KEGG R00256

2. L-glutamate:NAD+ oxidoreductase (deaminating), EC 1.4.1.2, 1.4.1.3, 1.4.1.4
   H2O + NAD(+) + L-glutamate <-> H(+) + NADH(2-) + NH4(+) + 2-oxoglutarate  (intracellular)
   Genes: STM14_2170 or STM14_1577 or STM14_4020 or STM14_4021 or MetaCyc_GH9O_2041_MONOMER
   KEGG R00243

3. L-Glutamate:NADP+ oxidoreductase (deaminating), EC 1.4.1.13, 1.4.1.2, 1.4.1.3, 1.4.1.4
   H2O + NADP(+) + L-glutamate <-> H(+) + NH4(+) + 2-oxoglutarate + NADPH  (intracellular)
   Genes: STM14_2170 or STM14_1577 or STM14_4020 or STM14_4021 or MetaCyc_GH9O_2041_MONOMER or MetaCyc_GH9O_4143_MONOMER or MetaCyc_GH9O_4144_MONOMER
   KEGG R00248

4. D-Glutamine amidohydrolase, EC 3.5.1.2, 3.5.1.35, 3.5.1.38
   NH4(+) + D-glutamate <-> D-glutamine + H2O  (intracellular)
   Genes: STM14_1843
   KEGG R01579

5. glutamate racemase, EC 5.1.1.3
   L-glutamate <-> D-glutamate  (intracellular)
   Genes: STM14_4966 or MetaCyc_GH9O_5106_MONOMER
   KEGG R00260

6. UDP-N-acetylmuramoyl-L-alanine:D-glutamate ligase(ADP-forming), EC 6.3.2.9
   H(+) + ADP + phosphate + UDP-N-acetylmuramoyl-L-alanyl-D-glutamate(4-) <-> UDP-N-acetylmuramoyl-L-alaninate(3-) + ATP + D-glutamate  (intracellular)
   Genes: STM14_0152 or MetaCyc_GH9O_159_MONOMER
   KEGG R02783

7. UDP-N-acetylmuramate:L-alanine ligase (ADP-forming), EC 6.3.2.8
   H(+) + UDP-N-acetylmuramoyl-L-alaninate(3-) + ADP + phosphate <-> ATP + L-alanine zwitterion + UDP-N-acetyl-alpha-D-muramate  (intracellular)
   Genes: STM14_0155 or MetaCyc_GH9O_162_MONOMER
   KEGG R03193

Genes: STM14_2170, STM14_1577, STM14_4020, STM14_4021, MetaCyc_GH9O_2041_MONOMER, MetaCyc_GH9O_4143_MONOMER, MetaCyc_GH9O_4144_MONOMER, STM14_1843, STM14_4820, MetaCyc_GH9O_81_MONOMER, MetaCyc_GH9O_82_MONOMER, MetaCyc_GH9O_1776_MONOMER, MetaCyc_GH9O_2859_MONOMER, MetaCyc_GH9O_4811_MONOMER, STM14_0155, MetaCyc_GH9O_162_MONOMER, STM14_0152, MetaCyc_GH9O_159_MONOMER, STM14_4966, MetaCyc_GH9O_5106_MONOMER

Subsystem: D-Glutamine and D-glutamate metabolism